Pathway: Carbon metabolism - Basfia succiniciproducens
KEGG pathway bsun01200
Organism: Basfia succiniciproducens (Prokaryotes > Bacteria > other Gammaproteobacteria > Basfia)
Derived from the reference map by orthology, which does not show that the pathway is active here.
Class: Pathway map

## Pentose phosphate pathway (Pentose phosphate cycle) (module M00004, complete in this genome)
(1) beta-D-Glucose 6-phosphate => D-Glucono-1,5-lactone 6-phosphate. beta-D-Glucose 6-phosphate + NADP+ <=> D-Glucono-1,5-lactone 6-phosphate + NADPH + H+ (R02736, EC 1.1.1.363, 1.1.1.49). Catalysed by glucose-6-phosphate 1-dehydrogenase: A4G13_08900. Alternatively: beta-D-Glucose 6-phosphate + NAD+ <=> D-Glucono-1,5-lactone 6-phosphate + NADH + H+ (R10907, EC 1.1.1.363). Catalysed by glucose-6-phosphate 1-dehydrogenase: A4G13_08900.
(2) D-Glucono-1,5-lactone 6-phosphate => 6-Phospho-D-gluconate. D-Glucono-1,5-lactone 6-phosphate + H2O <=> 6-Phospho-D-gluconate (R02035, EC 3.1.1.31). Catalysed by 6-phosphogluconolactonase: A4G13_08895.
(3) 6-Phospho-D-gluconate => D-Ribulose 5-phosphate. 6-Phospho-D-gluconate + NADP+ <=> D-Ribulose 5-phosphate + CO2 + NADPH + H+ (R01528, EC 1.1.1.44). Catalysed by 6-phosphogluconate dehydrogenase: A4G13_08885. Alternatively: 6-Phospho-D-gluconate + NAD+ <=> D-Ribulose 5-phosphate + CO2 + NADH + H+ (R10221, EC 1.1.1.343). Catalysed by 6-phosphogluconate dehydrogenase: A4G13_08885.
(4) D-Ribulose 5-phosphate <=> D-Xylulose 5-phosphate (R01529, EC 5.1.3.1). Catalysed by ribulose-phosphate 3-epimerase: A4G13_08700.
(5) From the product of step 3: D-Ribulose 5-phosphate <=> D-Ribose 5-phosphate. D-Ribose 5-phosphate <=> D-Ribulose 5-phosphate (R01056, EC 5.3.1.6). Catalysed by ribose 5-phosphate isomerase A: A4G13_06050; ribose 5-phosphate isomerase B: A4G13_02900, A4G13_10305.
(6) D-Ribose 5-phosphate + D-Xylulose 5-phosphate <=> Sedoheptulose 7-phosphate + D-Glyceraldehyde 3-phosphate. Sedoheptulose 7-phosphate + D-Glyceraldehyde 3-phosphate <=> D-Ribose 5-phosphate + D-Xylulose 5-phosphate (R01641, EC 2.2.1.1). Catalysed by transketolase: A4G13_09085.
(7) Sedoheptulose 7-phosphate + D-Glyceraldehyde 3-phosphate <=> D-Erythrose 4-phosphate + D-Fructose 6-phosphate (R08575, EC 2.2.1.2). Catalysed by transaldolase: A4G13_08565.
(8) D-Erythrose 4-phosphate + D-Xylulose 5-phosphate <=> D-Fructose 6-phosphate + D-Glyceraldehyde 3-phosphate. D-Fructose 6-phosphate + D-Glyceraldehyde 3-phosphate <=> D-Erythrose 4-phosphate + D-Xylulose 5-phosphate (R01067, EC 2.2.1.1). Catalysed by transketolase: A4G13_09085.
(9) D-Fructose 6-phosphate <=> alpha-D-Glucose 6-phosphate. alpha-D-Glucose 6-phosphate <=> D-Fructose 6-phosphate (R13199, EC 5.3.1.9). Catalysed by glucose-6-phosphate isomerase: A4G13_03600.
(10) alpha-D-Glucose 6-phosphate <=> beta-D-Glucose 6-phosphate (R02739, EC 5.3.1.9). Catalysed by glucose-6-phosphate isomerase: A4G13_03600.

## Citrate cycle (TCA cycle, Krebs cycle) (module M00009, complete in this genome)
(1) Acetyl-CoA + Oxaloacetate <=> Citrate. Citrate + CoA <=> Acetyl-CoA + H2O + Oxaloacetate (R00351, EC 2.3.3.1). Catalysed by citrate synthase: A4G13_08495.
(2) Citrate => Isocitrate. Citrate <=> cis-Aconitate + H2O (R01325, EC 4.2.1.3). Catalysed by aconitate hydratase 2 / 2-methylisocitrate dehydratase: A4G13_08505. Then: Isocitrate <=> cis-Aconitate + H2O (R01900, EC 4.2.1.3). Catalysed by aconitate hydratase 2 / 2-methylisocitrate dehydratase: A4G13_08505. Alternatively: Citrate <=> Isocitrate (R01324, EC 4.2.1.3). Catalysed by aconitate hydratase 2 / 2-methylisocitrate dehydratase: A4G13_08505.
(3) Isocitrate => 2-Oxoglutarate. Isocitrate + NADP+ <=> Oxalosuccinate + NADPH + H+ (R01899, EC 1.1.1.42). Catalysed by isocitrate dehydrogenase: A4G13_08500. Then: Oxalosuccinate <=> 2-Oxoglutarate + CO2 (R00268, EC 1.1.1.42). Catalysed by isocitrate dehydrogenase: A4G13_08500. Alternatively: Isocitrate + NADP+ <=> 2-Oxoglutarate + CO2 + NADPH + H+ (R00267, EC 1.1.1.42). Catalysed by isocitrate dehydrogenase: A4G13_08500.
(4) 2-Oxoglutarate + Enzyme N6-(lipoyl)lysine => [Dihydrolipoyllysine-residue succinyltransferase] S-succinyldihydrolipoyllysine. 2-Oxoglutarate + Thiamin diphosphate <=> 3-Carboxy-1-hydroxypropyl-ThPP + CO2 (R00621, EC 1.2.4.2). Catalysed by 2-oxoglutarate dehydrogenase E1 component: A4G13_04385. Then: 3-Carboxy-1-hydroxypropyl-ThPP + Enzyme N6-(lipoyl)lysine <=> [Dihydrolipoyllysine-residue succinyltransferase] S-succinyldihydrolipoyllysine + Thiamin diphosphate (R03316, EC 1.2.4.2). Catalysed by 2-oxoglutarate dehydrogenase E1 component: A4G13_04385. Alternatively: 2-Oxoglutarate + Enzyme N6-(lipoyl)lysine <=> [Dihydrolipoyllysine-residue succinyltransferase] S-succinyldihydrolipoyllysine + CO2 (R01700, EC 1.2.4.2). Catalysed by 2-oxoglutarate dehydrogenase E1 component: A4G13_04385.
(5) [Dihydrolipoyllysine-residue succinyltransferase] S-succinyldihydrolipoyllysine => Succinyl-CoA + Enzyme N6-(dihydrolipoyl)lysine. Succinyl-CoA + Enzyme N6-(dihydrolipoyl)lysine <=> CoA + [Dihydrolipoyllysine-residue succinyltransferase] S-succinyldihydrolipoyllysine (R02570, EC 2.3.1.61). Catalysed by 2-oxoglutarate dehydrogenase E2 component (dihydrolipoamide succinyltransferase): A4G13_04380.
(6) Enzyme N6-(dihydrolipoyl)lysine => Enzyme N6-(lipoyl)lysine. Enzyme N6-(dihydrolipoyl)lysine + NAD+ <=> Enzyme N6-(lipoyl)lysine + NADH + H+ (R07618, EC 1.8.1.4). Catalysed by dihydrolipoyl dehydrogenase: A4G13_04285.
(7) Succinyl-CoA <=> Succinate. ATP + Succinate + CoA <=> ADP + Orthophosphate + Succinyl-CoA (R00405, EC 6.2.1.5). Catalysed by succinyl-CoA synthetase alpha subunit: A4G13_04370; succinyl-CoA synthetase beta subunit: A4G13_04375.
(8) Succinate <=> Fumarate. Quinone + Succinate <=> Hydroquinone + Fumarate (R02164, EC 1.3.5.1). Catalysed by succinate dehydrogenase flavoprotein subunit: A4G13_05615; succinate dehydrogenase iron-sulfur subunit: A4G13_05620; succinate dehydrogenase subunit C: A4G13_05625; succinate dehydrogenase subunit D: A4G13_05630.
(9) Fumarate <=> (S)-Malate. (S)-Malate <=> Fumarate + H2O (R01082, EC 4.2.1.2). Catalysed by fumarate hydratase, class II: A4G13_01615.
(10) (S)-Malate <=> Oxaloacetate. (S)-Malate + NAD+ <=> Oxaloacetate + NADH + H+ (R00342, EC 1.1.1.37). Catalysed by malate dehydrogenase: A4G13_03955.

## Glycolysis, core module involving three-carbon compounds (module M00002, complete in this genome)
(1) Glycerone phosphate <=> D-Glyceraldehyde 3-phosphate. D-Glyceraldehyde 3-phosphate <=> Glycerone phosphate (R01015, EC 5.3.1.1). Catalysed by triosephosphate isomerase (TIM): A4G13_02925, A4G13_10045.
(2) D-Glyceraldehyde 3-phosphate <=> 3-Phospho-D-glyceroyl phosphate. D-Glyceraldehyde 3-phosphate + Orthophosphate + NAD+ <=> 3-Phospho-D-glyceroyl phosphate + NADH + H+ (R01061, EC 1.2.1.12). Catalysed by glyceraldehyde 3-phosphate dehydrogenase (phosphorylating): A4G13_06025.
(3) 3-Phospho-D-glyceroyl phosphate <=> 3-Phospho-D-glycerate. ATP + 3-Phospho-D-glycerate <=> ADP + 3-Phospho-D-glyceroyl phosphate (R01512, EC 2.7.2.3). Catalysed by phosphoglycerate kinase: A4G13_09680.
(4) 3-Phospho-D-glycerate <=> 2-Phospho-D-glycerate. 2-Phospho-D-glycerate <=> 3-Phospho-D-glycerate (R01518, EC 5.4.2.11). Catalysed by 2,3-bisphosphoglycerate-dependent phosphoglycerate mutase: gpmA (A4G13_08745).
(5) 2-Phospho-D-glycerate <=> Phosphoenolpyruvate. 2-Phospho-D-glycerate <=> Phosphoenolpyruvate + H2O (R00658, EC 4.2.1.11). Catalysed by enolase 1/2/3: A4G13_09730.
(6) Phosphoenolpyruvate => Pyruvate. ATP + Pyruvate <=> ADP + Phosphoenolpyruvate (R00200, EC 2.7.1.40). Catalysed by pyruvate kinase: A4G13_03680.

## Serine biosynthesis, glycerate-3P => serine (module M00020, complete in this genome)
(1) 3-Phospho-D-glycerate => 3-Phosphonooxypyruvate. 3-Phospho-D-glycerate + NAD+ <=> 3-Phosphonooxypyruvate + NADH + H+ (R01513, EC 1.1.1.95). Catalysed by D-3-phosphoglycerate dehydrogenase / 2-oxoglutarate reductase: A4G13_06045.
(2) 3-Phosphonooxypyruvate => O-Phospho-L-serine. O-Phospho-L-serine + 2-Oxoglutarate <=> 3-Phosphonooxypyruvate + L-Glutamate (R04173, EC 2.6.1.52). Catalysed by phosphoserine aminotransferase: A4G13_05330.
(3) O-Phospho-L-serine => L-Serine. O-Phospho-L-serine + H2O <=> L-Serine + Orthophosphate (R00582, EC 3.1.3.3). Catalysed by phosphoserine phosphatase: A4G13_06115.

## Cysteine biosynthesis, serine => cysteine (module M00021, complete in this genome)
(1) L-Serine => O-Acetyl-L-serine. L-Serine + Acetyl-CoA <=> O-Acetyl-L-serine + CoA (R00586, EC 2.3.1.30). Catalysed by serine O-acetyltransferase: A4G13_08050.
(2) O-Acetyl-L-serine + Hydrogen sulfide => L-Cysteine. O-Acetyl-L-serine + Hydrogen sulfide <=> L-Cysteine + Acetate (R00897, EC 2.5.1.47). Catalysed by cysteine synthase: A4G13_06175.

## Phosphate acetyltransferase-acetate kinase pathway, acetyl-CoA => acetate (module M00579, complete in this genome)
(1) Acetyl-CoA <=> Acetyl phosphate. Acetyl-CoA + Orthophosphate <=> CoA + Acetyl phosphate (R00230, EC 2.3.1.8). Catalysed by phosphate acetyltransferase: A4G13_02730.
(2) Acetyl phosphate <=> Acetate. ATP + Acetate <=> ADP + Acetyl phosphate (R00315, EC 2.7.2.1). Catalysed by acetate kinase: A4G13_02735.

## Reductive pentose phosphate cycle (Calvin cycle) (module M00165, partly present)
(1) CO2 + D-Ribulose 1,5-bisphosphate => 3-Phospho-D-glycerate. Reaction R00024. No gene is listed for this step.
(2) 3-Phospho-D-glycerate <=> 3-Phospho-D-glyceroyl phosphate. Reaction R01512 (A4G13_09680), as in step 3 of module M00002.
(3) 3-Phospho-D-glyceroyl phosphate <=> D-Glyceraldehyde 3-phosphate. Reaction R01061 (A4G13_06025), as in step 2 of module M00002.
(4) D-Glyceraldehyde 3-phosphate <=> Glycerone phosphate. Reaction R01015 (A4G13_02925, A4G13_10045), as in step 1 of module M00002.
(5) D-Glyceraldehyde 3-phosphate + Glycerone phosphate <=> D-Fructose 1,6-bisphosphate. D-Fructose 1,6-bisphosphate <=> Glycerone phosphate + D-Glyceraldehyde 3-phosphate (R01068, EC 4.1.2.13). Catalysed by fructose-bisphosphate aldolase, class II: A4G13_09675.
(6) D-Fructose 1,6-bisphosphate => D-Fructose 6-phosphate. D-Fructose 1,6-bisphosphate + H2O <=> D-Fructose 6-phosphate + Orthophosphate (R00762, EC 3.1.3.11). Catalysed by fructose-1,6-bisphosphatase II: A4G13_08230; fructose-1,6-bisphosphatase I: A4G13_05520.
(7) D-Fructose 6-phosphate + D-Glyceraldehyde 3-phosphate <=> D-Erythrose 4-phosphate + D-Xylulose 5-phosphate. Reaction R01067 (A4G13_09085), as in step 8 of module M00004.
(8) D-Erythrose 4-phosphate + Glycerone phosphate => Sedoheptulose 1,7-bisphosphate. Sedoheptulose 1,7-bisphosphate <=> Glycerone phosphate + D-Erythrose 4-phosphate (R01829, EC 4.1.2.13). Catalysed by fructose-bisphosphate aldolase, class II: A4G13_09675.
(9) From the product of step 7: D-Erythrose 4-phosphate + D-Fructose 6-phosphate <=> Sedoheptulose 7-phosphate + D-Glyceraldehyde 3-phosphate. Reaction R08575 (A4G13_08565), as in step 7 of module M00004.
(10) From the product of step 8: Sedoheptulose 1,7-bisphosphate => Sedoheptulose 7-phosphate. Reaction R01845. No gene is listed for this step.
(11) Sedoheptulose 7-phosphate + D-Glyceraldehyde 3-phosphate <=> D-Ribose 5-phosphate + D-Xylulose 5-phosphate. Reaction R01641 (A4G13_09085), as in step 6 of module M00004.
(12) D-Ribose 5-phosphate <=> D-Ribulose 5-phosphate. Reaction R01056 (A4G13_06050, A4G13_02900, A4G13_10305), as in step 5 of module M00004.
(13) From the product of step 11: D-Xylulose 5-phosphate <=> D-Ribulose 5-phosphate. Reaction R01529 (A4G13_08700), as in step 4 of module M00004.
(14) D-Ribulose 5-phosphate => D-Ribulose 1,5-bisphosphate. Reaction R01523. No gene is listed for this step.

## Formaldehyde assimilation, serine pathway (module M00346, partly present)
(1) Glycine => L-Serine. 5,10-Methylenetetrahydrofolate + Glycine + H2O <=> Tetrahydrofolate + L-Serine (R00945, EC 2.1.2.1). Catalysed by glycine hydroxymethyltransferase: glyA (A4G13_04110).
(2) L-Serine => Hydroxypyruvate. Reaction R00588. No gene is listed for this step.
(3) Hydroxypyruvate => D-Glycerate. D-Glycerate + NAD+ <=> Hydroxypyruvate + NADH + H+ (R01388, EC 1.1.1.29). Catalysed by glycerate dehydrogenase: A4G13_03635.
(4) D-Glycerate => 2-Phospho-D-glycerate. Reaction R08572. No gene is listed for this step.
(5) 2-Phospho-D-glycerate <=> Phosphoenolpyruvate. Reaction R00658 (A4G13_09730), as in step 5 of module M00002.
(6) Phosphoenolpyruvate => Oxaloacetate. Orthophosphate + Oxaloacetate <=> H2O + Phosphoenolpyruvate + CO2 (R00345, EC 4.1.1.31). Catalysed by phosphoenolpyruvate carboxylase: A4G13_02810.
(7) Oxaloacetate <=> (S)-Malate. Reaction R00342 (A4G13_03955), as in step 10 of module M00009.
(8) (S)-Malate => L-Malyl-CoA. Reaction R01256. No gene is listed for this step.
(9) L-Malyl-CoA <=> Glyoxylate. Reaction R00473. No gene is listed for this step.
(10) Glyoxylate => Glycine. Reaction R00588. No gene is listed for this step.

## Semi-phosphorylative Entner-Doudoroff pathway, gluconate => glycerate-3P (module M00308, partly present)
(1) D-Gluconic acid => 2-Dehydro-3-deoxy-D-gluconate. Reaction R01538. No gene is listed for this step.
(2) 2-Dehydro-3-deoxy-D-gluconate => 2-Dehydro-3-deoxy-6-phospho-D-gluconate. ATP + 2-Dehydro-3-deoxy-D-gluconate <=> ADP + 2-Dehydro-3-deoxy-6-phospho-D-gluconate (R01541, EC 2.7.1.45). Catalysed by 2-dehydro-3-deoxygluconokinase: A4G13_00590, A4G13_00680.
(3) 2-Dehydro-3-deoxy-6-phospho-D-gluconate <=> D-Glyceraldehyde 3-phosphate + Pyruvate (R05605, EC 4.1.2.14). Catalysed by 2-dehydro-3-deoxyphosphogluconate aldolase / (4S)-4-hydroxy-2-oxoglutarate aldolase: A4G13_00595, A4G13_00685.
(4) D-Glyceraldehyde 3-phosphate <=> 3-Phospho-D-glyceroyl phosphate. Reaction R01061 (A4G13_06025), as in step 2 of module M00002.
(5) 3-Phospho-D-glyceroyl phosphate <=> 3-Phospho-D-glycerate. Reaction R01512 (A4G13_09680), as in step 3 of module M00002.

## Further reactions
- Acetyl-CoA => Malonyl-CoA. ATP + Acetyl-CoA + HCO3- <=> ADP + Orthophosphate + Malonyl-CoA (R00742, EC 6.4.1.2). Catalysed by acetyl-CoA carboxylase, biotin carboxylase subunit: A4G13_06275; acetyl-CoA carboxylase carboxyl transferase subunit alpha: A4G13_01650; acetyl-CoA carboxylase carboxyl transferase subunit beta: A4G13_03575; acetyl-CoA carboxylase biotin carboxyl carrier protein: A4G13_06280.
- D-Fructose 6-phosphate => D-Fructose 1,6-bisphosphate. ATP + D-Fructose 6-phosphate <=> ADP + D-Fructose 1,6-bisphosphate (R00756, EC 2.7.1.11). Catalysed by 6-phosphofructokinase 1: A4G13_10280.
- Glycine => Ammonia. Glycine + Tetrahydrofolate + NAD+ <=> 5,10-Methylenetetrahydrofolate + Ammonia + CO2 + NADH + H+ (R01221, EC 1.4.1.27). Catalysed by dihydrolipoyl dehydrogenase: A4G13_04285.
- 10-Formyltetrahydrofolate => 5,10-Methenyltetrahydrofolate. 5,10-Methenyltetrahydrofolate + H2O <=> 10-Formyltetrahydrofolate + H+ (R01655, EC 3.5.4.9). Catalysed by methylenetetrahydrofolate dehydrogenase (NADP+) / methenyltetrahydrofolate cyclohydrolase: A4G13_06370.
- 5,10-Methenyltetrahydrofolate => 5,10-Methylenetetrahydrofolate. 5,10-Methylenetetrahydrofolate + NADP+ <=> 5,10-Methenyltetrahydrofolate + NADPH (R01220, EC 1.5.1.5). Catalysed by methylenetetrahydrofolate dehydrogenase (NADP+) / methenyltetrahydrofolate cyclohydrolase: A4G13_06370.
- 5,10-Methylenetetrahydrofolate => 5-Methyltetrahydrofolate. 5-Methyltetrahydrofolate + NAD+ <=> 5,10-Methylenetetrahydrofolate + NADH + H+ (R07168, EC 1.5.1.54). Catalysed by methylenetetrahydrofolate reductase (NADH): A4G13_01725.
- Oxaloacetate => Phosphoenolpyruvate. ATP + Oxaloacetate <=> ADP + Phosphoenolpyruvate + CO2 (R00341, EC 4.1.1.49). Catalysed by phosphoenolpyruvate carboxykinase (ATP): A4G13_08390.
- (S)-Malate <=> Pyruvate + CO2. (S)-Malate + NADP+ <=> Pyruvate + CO2 + NADPH + H+ (R00216, EC 1.1.1.40). Catalysed by malate dehydrogenase (oxaloacetate-decarboxylating)(NADP+): A4G13_10330.
- Dihydrolipoylprotein => Lipoylprotein. Dihydrolipoylprotein + NAD+ <=> Lipoylprotein + NADH + H+ (R03815, EC 1.8.1.4). Catalysed by dihydrolipoyl dehydrogenase: A4G13_04285.
- D-Ribose 5-phosphate <=> 5-Phospho-alpha-D-ribose 1-diphosphate. ATP + D-Ribose 5-phosphate <=> AMP + 5-Phospho-alpha-D-ribose 1-diphosphate (R01049, EC 2.7.6.1). Catalysed by ribose-phosphate pyrophosphokinase: A4G13_05145.
- (Z)-But-2-ene-1,2,3-tricarboxylate <=> (2S,3R)-3-Hydroxybutane-1,2,3-tricarboxylate. (2S,3R)-3-Hydroxybutane-1,2,3-tricarboxylate <=> (Z)-But-2-ene-1,2,3-tricarboxylate + H2O (R04425, EC 4.2.1.99). Catalysed by aconitate hydratase 2 / 2-methylisocitrate dehydratase: A4G13_08505.
- Pyruvate => Acetyl-CoA. Pyruvate + CoA + NAD+ <=> Acetyl-CoA + CO2 + NADH + H+ (R00209, EC 1.2.1.104). Catalysed by pyruvate dehydrogenase E1 component: A4G13_04295; dihydrolipoyl dehydrogenase: A4G13_04285; pyruvate dehydrogenase E2 component (dihydrolipoyllysine-residue acetyltransferase): aceF (A4G13_04290).
- Succinate semialdehyde <=> 4-Hydroxybutanoic acid. 4-Hydroxybutanoic acid + NAD+ <=> Succinate semialdehyde + NADH + H+ (R01644, EC 1.1.1.61). Catalysed by 4-hydroxybutyrate dehydrogenase / sulfolactaldehyde 3-reductase: A4G13_00755.
- 2-Oxoglutarate => Succinyl-CoA. 2-Oxoglutarate + CoA + NAD+ <=> Succinyl-CoA + CO2 + NADH + H+ (R08549, EC 1.2.1.105). Catalysed by 2-oxoglutarate dehydrogenase E1 component: A4G13_04385; dihydrolipoyl dehydrogenase: A4G13_04285; 2-oxoglutarate dehydrogenase E2 component (dihydrolipoamide succinyltransferase): A4G13_04380.
- alpha-D-Glucose 6-phosphate <=> beta-D-Fructose 6-phosphate (R02740, EC 5.3.1.9). Catalysed by glucose-6-phosphate isomerase: A4G13_03600.
- L-Serine => Ammonia + Pyruvate. L-Serine <=> Pyruvate + Ammonia (R00220, EC 4.3.1.17, 4.3.1.19). Catalysed by L-serine dehydratase: A4G13_04180; threonine dehydratase: A4G13_08075.
- Formate => CO2. Formate + NAD+ <=> H+ + CO2 + NADH (R00519, EC 1.17.1.9). Catalysed by formate dehydrogenase major subunit: A4G13_02225, A4G13_02230, A4G13_02870; formate dehydrogenase iron-sulfur subunit: A4G13_02220, A4G13_02865; formate dehydrogenase subunit gamma: A4G13_02215, A4G13_02860.
- D-Gluconic acid => 6-Phospho-D-gluconate. ATP + D-Gluconic acid <=> ADP + 6-Phospho-D-gluconate (R01737, EC 2.7.1.12). Catalysed by gluconokinase: idnK (A4G13_02515).
- Formaldehyde => Formate. S-Formylglutathione + H2O <=> Formate + Glutathione (R00527, EC 3.1.2.12). Catalysed by S-formylglutathione hydrolase: A4G13_04525.
- Formaldehyde => Formate. S-(Hydroxymethyl)glutathione + NAD+ <=> S-Formylglutathione + NADH + H+ (R06983, EC 1.1.1.284). Catalysed by S-(hydroxymethyl)glutathione dehydrogenase / alcohol dehydrogenase: A4G13_04520.
- D-Glucono-1,5-lactone => D-Gluconic acid. D-Glucono-1,5-lactone + H2O <=> D-Gluconic acid (R01519, EC 3.1.1.17). Catalysed by gluconolactonase: A4G13_01230.

## Modules complete in this genome
- Serine biosynthesis, glycerate-3P => serine (M00020)
- Cysteine biosynthesis, serine => cysteine (M00021)
- Citrate cycle, first carbon oxidation, oxaloacetate => 2-oxoglutarate (M00010)
- Citrate cycle, second carbon oxidation, 2-oxoglutarate => oxaloacetate (M00011)
- Glycolysis, core module involving three-carbon compounds (M00002)
- Pentose phosphate pathway (Pentose phosphate cycle) (M00004)
- PRPP biosynthesis, ribose-5P => PRPP (M00005)
- Pentose phosphate pathway, oxidative phase, glucose-6P => ribulose-5P (M00006)
- Pentose phosphate pathway, non-oxidative phase, fructose-6P => ribose-5P (M00007)
- Citrate cycle (TCA cycle, Krebs cycle) (M00009)
- Phosphate acetyltransferase-acetate kinase pathway, acetyl-CoA => acetate (M00579)
- CAM (Crassulacean acid metabolism), dark (M00168)
- Pyruvate oxidation, pyruvate => acetyl-CoA (M00307)
